MEint1363 (celawson87/reverseEcology): Peptidoglycan biosynthesis
Organism: an organism or community that the file does not name
6 reactions and 5 genes.
The model file names no subsystems; reactions are grouped by the subsystem or pathway that their identifiers have in BiGG, VMH, KEGG or MetaCyc, so a group may be only a fragment of its pathway.

reaction | equation | compartment | EC | gene rule | PMID
rxn03901_c: Undecaprenyl-diphosphate phosphohydrolase | H2O + Bactoprenyl diphosphate → Phosphate + H+ + Undecaprenylphosphate | cytosol | 3.6.1.27 | MEint1363_CDS_1444 | -
rxn03904_c: UDPMurAc(oyl-L-Ala-D-gamma-Glu-L-Lys-D-Ala-D-Ala):undecaprenyl- | Undecaprenylphosphate + UDP-N-acetylmuramoyl-L-alanyl-D-glutamyl-6-carboxy-L-lysyl-D-alanyl- D-alanine ⇌ UMP + Undecaprenyl-diphospho-N-acetylmuramoyl-L-alanyl-D-glutamyl-meso-2-6-diaminopimeloyl-D-alanyl-D-alanine | cytosol | 2.7.8.13 | MEint1363_CDS_1631 | -
rxn03903_c: UDPMurAc(oyl-L-Ala-D-gamma-Glu-L-Lys-D-Ala-D-Ala):undecaprenyl- | Undecaprenylphosphate + UDPMurAc(oyl-L-Ala-D-gamma-Glu-L-Lys-D-Ala-D-Ala) ⇌ UMP + MurAc(oyl-L-Ala-D-gamma-Glu-L-Lys-D-Ala-D-Ala)-diphospho- undecaprenol | cytosol | 2.7.8.13 | MEint1363_CDS_1631 | -
rxn03933_c: UDP-N-acetylglucosamine-N-acetylmuramyl-(pentapeptide)pyrophosphoryl-undecaprenol N-acetylglucosamine transferase | UDP-N-acetylglucosamine + MurAc(oyl-L-Ala-D-gamma-Glu-L-Lys-D-Ala-D-Ala)-diphospho- undecaprenol ⇌ UDP + Undecaprenyl-diphospho-N-acetylmuramoyl-(N-acetylglucosamine)-L-alanyl-gamma-D-glutamyl-L-lysyl-D-alanyl-D-alanine | cytosol | 2.4.1.227 | MEint1363_CDS_1634 | -
rxn03407_c: Undecaprenyl-diphospho-N-acetylmuramoyl-(N-acetylglucosamine)- | ATP + NH3 + Undecaprenyl-diphospho-N-acetylmuramoyl-(N-acetylglucosamine)-L-alanyl-gamma-D-glutamyl-L-lysyl-D-alanyl-D-alanine → ADP + Phosphate + H+ + Undecaprenyl-diphospho-N-acetylmuramoyl-(N-acetylglucosamine)-L-alanyl-D-isoglutaminyl-L-lysyl-D-alanyl-D-alanine | cytosol | 6.3.5.- | MEint1363_CDS_1699 or MEint1363_CDS_1395 | -
rxn03408_c: UDP-N-acetylglucosamine-N-acetylmuramyl-(pentapeptide)pyrophosphoryl-undecaprenol N-acetylglucosamine transferase | UDP-N-acetylglucosamine + Undecaprenyl-diphospho-N-acetylmuramoyl-L-alanyl-D-glutamyl-meso-2-6-diaminopimeloyl-D-alanyl-D-alanine ⇌ UDP + Undecaprenyl-diphospho-N-acetylmuramoyl--N-acetylglucosamine-L-ala-D-glu-meso-2-6-diaminopimeloyl-D-ala-D-ala | cytosol | 2.4.1.227 | MEint1363_CDS_1634 | -